metaCycRxns (SysBioChalmers/RAVEN): thyroid hormone biosynthesis
Organism: an organism or community that the file does not name
6 reactions.

- I- + H2O2 + H+ + Thyroglobulin-L-tyrosines -> 3-iodo-L-tyrosine residue + 2 H2O. RXN-10468 (EC 1.11.1.8), no gene assigned.
- H2O2 + 3,5-diiodo-L-tyrosine residue + 3-iodo-L-tyrosine residue -> CPD-17449 + 3,3',5-triiodo-L-thyronine residue + 2 H2O. RXN-10470 (EC 1.11.1.8), no gene assigned.
- 3,3',5-triiodo-L-thyronine residue + H2O -> T3 + Unspecified-Degradation-Products. RXN-10474, no gene assigned.
- I- + H2O2 + H+ + 3-iodo-L-tyrosine residue -> 3,5-diiodo-L-tyrosine residue + 2 H2O. RXN-10469 (EC 1.11.1.8), no gene assigned.
- H2O2 + 2 3,5-diiodo-L-tyrosine residue -> L-thyroxine residue + CPD-17449 + 2 H2O. RXN-10471 (EC 1.11.1.8), no gene assigned.
- L-thyroxine residue + H2O -> 3,3',5,5'-tetraiodo-L-thyronine + Unspecified-Degradation-Products. RXN-10477, no gene assigned.